Fatty Acid Metabolism in Lactobacillus iners DSM 13335
Subsystem of EMBL GEMs Lactobacillus iners DSM 13335, a genome-scale metabolic model of Lactobacillus iners DSM 13335. It holds 4 reactions.
The model file names no subsystems; reactions are grouped by the subsystem or pathway that their identifiers have in BiGG, VMH, KEGG or MetaCyc, so a group may be only a fragment of its pathway.

reaction | equation | compartment | EC | gene rule | PMID
DESAT18: Stearoyl CoA desaturase  n C180CoA   n C181CoA | H+ + NADPH + O2 + Stearoyl-CoA (n-C18:0CoA) => 2 H2O + NADP+ + Octadecenoyl-CoA (n-C18:1CoA) | cytosol | 1.14.19.1 | - | -
FAO10 | ATP + 9 CoA + 7 FAD + 8 H2O + 8 NAD+ + Octadecenoate (n-C18:1) => 9 Acetyl-CoA + AMP + 7 FADH2 + 8 H+ + 8 NADH + Diphosphate | cytosol | - | - | -
FAS161: Fatty acid synthase  n C161 | 4 H+ + Malonyl-CoA + 3 NADPH + O2 + Tetradecanoate (n-C14:0) => CO2 + CoA + 3 H2O + Hexadecenoate (n-C16:1) + 3 NADP+ | cytosol | - | - | -
FAS200 | 3 H+ + Malonyl-CoA + 2 NADPH + Octadecanoate (n-C18:0) => CO2 + CoA + H2O + 2 NADP+ + Arachidic acid | cytosol | - | - | -